157 (SBRG/bigg_models): Transport Inner Membrane
Organism: an organism or community that the file does not name
8 reactions and 6 genes.

1. Tartrate facilitated transport periplasm (TARTRtpp)
   L-tartrate [periplasm] ⇌ L-tartrate [cytosol]

2. Aminoimidazole riboside facilitated transport periplasm (AIRStpp)
   Aminoimidazole-riboside [periplasm] ⇌ Aminoimidazole-riboside [cytosol]

3. L cystine uptake via ABC system periplasm (CYSIabcpp), EC 3.6.3.21
   H2O [cytosol] + L-Cystine [periplasm] + ATP [cytosol] → H+ [cytosol] + L-Cystine [cytosol] + ADP [cytosol] + Phosphate [cytosol]

4. 12PPDS2tpp
   (S)-Propane-1,2-diol [periplasm] ⇌ (S)-Propane-1,2-diol [cytosol]
   Genes: NRG857_10145

5. Oxaloacetate transport via proton symport 2 H  periplasm (OAAt2_2pp)
   2 H+ [periplasm] + Oxaloacetate [periplasm] → 2 H+ [cytosol] + Oxaloacetate [cytosol]
   Genes: NRG857_17530

6. 4 hydroxyphenylacetate transport in via proton symport periplasm (4HOXPACt2pp)
   H+ [periplasm] + 4-Hydroxyphenylacetate [periplasm] → 4-Hydroxyphenylacetate [cytosol] + H+ [cytosol]
   Genes: NRG857_11390

7. Cellobiose transport via PEPPyr  periplasm (CLBptspp)
   Cellobiose [periplasm] + Phosphoenolpyruvate [cytosol] → Pyruvate [cytosol] + Cellobiose 6 phosphate [cytosol]
   Genes: NRG857_07575 and NRG857_07580 and NRG857_07585

8. Salicin transport via PEPPyr  periplasm (SALCptspp)
   Phosphoenolpyruvate [cytosol] + Salicin [periplasm] → Salicin 6 phosphate [cytosol] + Pyruvate [cytosol]
   Genes: NRG857_07575 and NRG857_07580 and NRG857_07585